Transport, extracellular in Gemella sanguinis M325
Subsystem of AGORA 1.03 Gemella sanguinis M325, a genome-scale metabolic model of Gemella sanguinis M325. It holds 130 reactions and 63 genes.

1. meso-2,6-Diaminoheptanedioate transport via proton symport, reversible (26DAPt2r)
   meso-2,6-Diaminoheptanedioate [extracellular space] + H+ [extracellular space] ⇌ meso-2,6-Diaminoheptanedioate [cytosol] + H+ [cytosol]

2. 2-Demethylmenaquinone 8 uptake via ABC transporter (2DMMQ8abc)
   2-Demethylmenaquinone 8 [extracellular space] + ATP [cytosol] + H2O [cytosol] → 2-Demethylmenaquinone 8 [cytosol] + ADP [cytosol] + H+ [cytosol] + phosphate [cytosol]

3. L-Dopa transport in via proton symport (34DHPHEt2)
   L-dopa [extracellular space] + H+ [extracellular space] → L-dopa [cytosol] + H+ [cytosol]

4. 3-Methyl-2-oxopentanoate transport via proton symport reversible (3MOPt2r)
   3-methyl-2-oxopentanoate [extracellular space] + H+ [extracellular space] ⇌ 3-methyl-2-oxopentanoate [cytosol] + H+ [cytosol]

5. L-Dopa transport in via proton symport (5HTRPt2)
   5-hydroxy-L-tryptophan [extracellular space] + H+ [extracellular space] → 5-hydroxy-L-tryptophan [cytosol] + H+ [cytosol]

6. Acetaldehyde Reversible Transport (ACALDt)
   acetaldehyde [extracellular space] ⇌ acetaldehyde [cytosol]

7. N-Acetyl-D-glucosamine transport via PEP:Pyr PTS (ACGApts)
   N-acetyl-D-glucosamine [extracellular space] + Phosphoenolpyruvate [cytosol] → N-acetyl-D-glucosamine 6-phosphate(2-) [cytosol] + pyruvate [cytosol]
   Genes: g.2335.peg.1263

8. R acetoin diffusion (ACTNdiff)
   (R)-Acetoin [extracellular space] ⇌ (R)-Acetoin [cytosol]

9. Acetate Reversible Transport via Proton Symport (ACt2r)
   acetate [extracellular space] + H+ [extracellular space] ⇌ acetate [cytosol] + H+ [cytosol]

10. adenine transport in via proton symport, reversible (ADEt2r)
   Adenine [extracellular space] + H+ [extracellular space] ⇌ Adenine [cytosol] + H+ [cytosol]

11. L-alanyl-L-aspartate transport via ABC system (ALAASPabc)
   L-alanyl-L-aspartate [extracellular space] + ATP [cytosol] + H2O [cytosol] → ADP [cytosol] + L-alanyl-L-aspartate [cytosol] + H+ [cytosol] + phosphate [cytosol]
   Genes: ((g.2335.peg.1147 or g.2335.peg.30)) or ((g.2335.peg.1122)) or ((g.2335.peg.1072)) or ((g.2335.peg.575 or g.2335.peg.873 or g.2335.peg.521 or g.2335.peg.480))

12. L-alanyl-L-glutamine transport via ABC system (ALAGLNabc)
   L-alanyl-L-glutamine [extracellular space] + ATP [cytosol] + H2O [cytosol] → ADP [cytosol] + L-alanyl-L-glutamine [cytosol] + H+ [cytosol] + phosphate [cytosol]
   Genes: ((g.2335.peg.1147 or g.2335.peg.30)) or ((g.2335.peg.1122)) or ((g.2335.peg.1072)) or ((g.2335.peg.480 or g.2335.peg.521 or g.2335.peg.873 or g.2335.peg.575))

13. L-alanyl-L-glutamate transport via ABC system (ALAGLUabc)
   L-alanyl-L-glutamate [extracellular space] + ATP [cytosol] + H2O [cytosol] → ADP [cytosol] + L-alanyl-L-glutamate [cytosol] + H+ [cytosol] + phosphate [cytosol]
   Genes: ((g.2335.peg.1147 or g.2335.peg.30)) or ((g.2335.peg.1122)) or ((g.2335.peg.1072)) or ((g.2335.peg.873 or g.2335.peg.575 or g.2335.peg.480 or g.2335.peg.521))

14. L-alanylglycine transport via ABC system (ALAGLYabc)
   L-alanylglycine [extracellular space] + ATP [cytosol] + H2O [cytosol] → ADP [cytosol] + L-alanylglycine [cytosol] + H+ [cytosol] + phosphate [cytosol]
   Genes: ((g.2335.peg.30 or g.2335.peg.1147)) or ((g.2335.peg.1122)) or ((g.2335.peg.1072)) or ((g.2335.peg.480 or g.2335.peg.521 or g.2335.peg.575 or g.2335.peg.873))

15. L-alanyl-L-histidine transport via ABC system (ALAHISabc)
   L-alanyl-L-histidine [extracellular space] + ATP [cytosol] + H2O [cytosol] → ADP [cytosol] + L-alanyl-L-histidine [cytosol] + H+ [cytosol] + phosphate [cytosol]
   Genes: ((g.2335.peg.1147 or g.2335.peg.30)) or ((g.2335.peg.1122)) or ((g.2335.peg.1072)) or ((g.2335.peg.575 or g.2335.peg.873 or g.2335.peg.521 or g.2335.peg.480))

16. L-alanyl-L-leucine transport via ABC system (ALALEUabc)
   L-alanyl-L-leucine [extracellular space] + ATP [cytosol] + H2O [cytosol] → ADP [cytosol] + L-alanyl-L-leucine [cytosol] + H+ [cytosol] + phosphate [cytosol]
   Genes: ((g.2335.peg.1147 or g.2335.peg.30)) or ((g.2335.peg.1122)) or ((g.2335.peg.1072)) or ((g.2335.peg.480 or g.2335.peg.521 or g.2335.peg.873 or g.2335.peg.575))

17. L-alanyl-L-threonine transport via ABC system (ALATHRabc)
   L-alanyl-L-threonine [extracellular space] + ATP [cytosol] + H2O [cytosol] → ADP [cytosol] + L-alanyl-L-threonine [cytosol] + H+ [cytosol] + phosphate [cytosol]
   Genes: ((g.2335.peg.1147 or g.2335.peg.30)) or ((g.2335.peg.1122)) or ((g.2335.peg.1072)) or ((g.2335.peg.575 or g.2335.peg.873 or g.2335.peg.521 or g.2335.peg.480))

18. L-Alanine Reversible Transport via Proton Symport (ALAt2r)
   L-alanine [extracellular space] + H+ [extracellular space] ⇌ L-alanine [cytosol] + H+ [cytosol]

19. arbutin transport via PEP:Pyr PTS (ARBTpts)
   Arbutin [extracellular space] + Phosphoenolpyruvate [cytosol] → Arbutin 6-phosphate [cytosol] + pyruvate [cytosol]
   Genes: g.2335.peg.1263

20. L-arabinose transport via ABC system (ARBabc), EC 3.6.3.17
   L-arabinose [extracellular space] + ATP [cytosol] + H2O [cytosol] → ADP [cytosol] + L-arabinose [cytosol] + H+ [cytosol] + phosphate [cytosol]

21. L arginine transport in via proton symport (ARGt2)
   L-argininium(1+) [extracellular space] + H+ [extracellular space] → L-argininium(1+) [cytosol] + H+ [cytosol]
   Genes: unknown gene

22. L-asparagine reversible transport via proton symport (ASNt2r)
   L-asparagine [extracellular space] + H+ [extracellular space] ⇌ L-asparagine [cytosol] + H+ [cytosol]

23. L-aspartate reversible transport via proton symport (ASPt2r)
   L-aspartate(1-) [extracellular space] + H+ [extracellular space] ⇌ L-aspartate(1-) [cytosol] + H+ [cytosol]

24. Calcium transport via proton antiport, irreversible (CAt4i)
   calcium(2+) [extracellular space] + H+ [cytosol] → calcium(2+) [cytosol] + H+ [extracellular space]
   Genes: unknown gene

25. cadmium transport out via ABC system (CD2abc1), EC 3.6.3.3, 3.6.3.46
   ATP [cytosol] + Cadmium [cytosol] + H2O [cytosol] → ADP [cytosol] + Cadmium [extracellular space] + H+ [cytosol] + phosphate [cytosol]
   Genes: g.2335.peg.1024 or g.2335.peg.1498

26. L-cysteinylglycine transport via ABC system (CGLYabc)
   ATP [cytosol] + L-cysteinylglycine [extracellular space] + H2O [cytosol] → ADP [cytosol] + L-cysteinylglycine [cytosol] + H+ [cytosol] + phosphate [cytosol]
   Genes: ((g.2335.peg.30 or g.2335.peg.1147)) or ((g.2335.peg.1122)) or ((g.2335.peg.1072)) or ((g.2335.peg.480 or g.2335.peg.521 or g.2335.peg.575 or g.2335.peg.873))

27. CO2 Transporter via Diffusion (CO2t)
   CO2 [extracellular space] ⇌ CO2 [cytosol]
   Genes: unknown gene

28. cobalt transport in/out via permease (no H+) (COBALTt5)
   Co2+ [cytosol] ⇌ Co2+ [extracellular space]
   Genes: g.2335.peg.1475

29. L-cysteine reversible transport via proton symport (CYSt2r)
   L-cysteine [extracellular space] + H+ [extracellular space] ⇌ L-cysteine [cytosol] + H+ [cytosol]

30. deoxycytidine transport in via proton symport reversible (DCYTt2r)
   Deoxycytidine [extracellular space] + H+ [extracellular space] ⇌ Deoxycytidine [cytosol] + H+ [cytosol]

31. Dopamine transport out via proton symport (DOPAt2)
   dopaminium(1+) [cytosol] + H+ [cytosol] → dopaminium(1+) [extracellular space] + H+ [extracellular space]

32. D-Lactate Transport via Proton Symport (D_LACt2)
   H+ [extracellular space] + (R)-lactate [extracellular space] ⇌ H+ [cytosol] + (R)-lactate [cytosol]

33. Ethanol Reversible Transport (ETOHt)
   ethanol [extracellular space] ⇌ ethanol [cytosol]

34. iron (II) transport via ABC system (FE2abc)
   ATP [cytosol] + Fe2+ [extracellular space] + H2O [cytosol] → ADP [cytosol] + Fe2+ [cytosol] + H+ [cytosol] + phosphate [cytosol]

35. Fe2 NAD oxidoreductase (FE2DH)
   2 Fe2+ + H+ + NAD+ ⇌ 2 Fe3+ + NADH  (cytosol)
   Genes: g.2335.peg.595

36. iron (III) transport via ABC system (FE3abc), EC 3.6.3.30
   ATP [cytosol] + Fe3+ [extracellular space] + H2O [cytosol] → ADP [cytosol] + Fe3+ [cytosol] + H+ [cytosol] + phosphate [cytosol]
   Genes: unknown gene

37. iron III transport (FE3t4)
   Fe3+ [extracellular space] → Fe3+ [cytosol]
   Genes: (g.2335.peg.909) and (g.2335.peg.775)

38. Folate transport via proton simport (FOLt)
   Folate [extracellular space] + H+ [extracellular space] ⇌ Folate [cytosol] + H+ [cytosol]
   Genes: unknown gene

39. formate transport in via proton symport (FORt2r)
   Formate [extracellular space] + H+ [extracellular space] ⇌ Formate [cytosol] + H+ [cytosol]

40. D-fructose transport via PEP:Pyr PTS (FRUpts)
   D-Fructose [extracellular space] + Phosphoenolpyruvate [cytosol] → D-Fructose 1-phosphate [cytosol] + pyruvate [cytosol]
   Genes: (g.2335.peg.1263) and (g.2335.peg.766 or g.2335.peg.688) and (g.2335.peg.688 or g.2335.peg.766) and (g.2335.peg.688 or g.2335.peg.766)

41. Galactitol transport via PEP:Pyr PTS (GALTpts)
   galactitol [extracellular space] + Phosphoenolpyruvate [cytosol] → Galactitol 1-phosphate [cytosol] + pyruvate [cytosol]
   Genes: (g.2335.peg.1263) and (g.2335.peg.33)

42. D-glucosamine transport via PEP:Pyr PTS (GAMpts)
   D-Glucosamine [extracellular space] + Phosphoenolpyruvate [cytosol] → D-Glucosamine 6-phosphate [cytosol] + pyruvate [cytosol]
   Genes: g.2335.peg.1263

43. Glycoaldehydye reversible transport (GCALDt)
   glycolaldehyde [extracellular space] ⇌ glycolaldehyde [cytosol]

44. D-glucose transport via PEP:Pyr PTS (GLCpts)
   D-glucose [extracellular space] + Phosphoenolpyruvate [cytosol] → D-Glucose 6-phosphate [cytosol] + pyruvate [cytosol]
   Genes: ((g.2335.peg.1263)) or ((g.2335.peg.381) and (g.2335.peg.381))

45. L-glutamine reversible transport via proton symport (GLNt2r)
   L-glutamine [extracellular space] + H+ [extracellular space] ⇌ L-glutamine [cytosol] + H+ [cytosol]

46. L-glutamate transport via proton symport, reversible (GLUt2r)
   L-glutamate(1-) [extracellular space] + H+ [extracellular space] ⇌ L-glutamate(1-) [cytosol] + H+ [cytosol]
   Genes: g.2335.peg.849

47. Glycyl-L-asparagine transport via ABC system (GLYASNabc)
   ATP [cytosol] + Glycyl-L-asparagine [extracellular space] + H2O [cytosol] → ADP [cytosol] + Glycyl-L-asparagine [cytosol] + H+ [cytosol] + phosphate [cytosol]
   Genes: ((g.2335.peg.1147 or g.2335.peg.30)) or ((g.2335.peg.1122)) or ((g.2335.peg.1072)) or ((g.2335.peg.521 or g.2335.peg.480 or g.2335.peg.873 or g.2335.peg.575))

48. Glycyl-L-aspartate transport via ABC system (GLYASPabc)
   ATP [cytosol] + Glycyl-L-aspartate [extracellular space] + H2O [cytosol] → ADP [cytosol] + Glycyl-L-aspartate [cytosol] + H+ [cytosol] + phosphate [cytosol]
   Genes: ((g.2335.peg.30 or g.2335.peg.1147)) or ((g.2335.peg.1122)) or ((g.2335.peg.1072)) or ((g.2335.peg.575 or g.2335.peg.873 or g.2335.peg.480 or g.2335.peg.521))

49. glycerol-3-phosphate transport in via proton symport (GLYC3Pt)
   Glycerol 3-phosphate [extracellular space] + H+ [extracellular space] ⇌ Glycerol 3-phosphate [cytosol] + H+ [cytosol]
   Genes: g.2335.peg.711

50. Gly-Cys ABC transporter (GLYCYSabc)
   ATP [cytosol] + Gly-Cys [extracellular space] + H2O [cytosol] → ADP [cytosol] + Gly-Cys [cytosol] + H+ [cytosol] + phosphate [cytosol]
   Genes: ((g.2335.peg.30 or g.2335.peg.1147)) or ((g.2335.peg.1122)) or ((g.2335.peg.1072)) or ((g.2335.peg.575 or g.2335.peg.873 or g.2335.peg.480 or g.2335.peg.521))

51. Glycerol Transport via Channel (GLYCt)
   Glycerol [cytosol] ⇌ Glycerol [extracellular space]

52. Glycyl-L-glutamine transport via ABC system (GLYGLNabc)
   ATP [cytosol] + Glycyl-L-glutamine [extracellular space] + H2O [cytosol] → ADP [cytosol] + Glycyl-L-glutamine [cytosol] + H+ [cytosol] + phosphate [cytosol]
   Genes: ((g.2335.peg.30 or g.2335.peg.1147)) or ((g.2335.peg.1122)) or ((g.2335.peg.1072)) or ((g.2335.peg.521 or g.2335.peg.480 or g.2335.peg.575 or g.2335.peg.873))

53. Glycyl-L-glutamate transport via ABC system (GLYGLUabc)
   ATP [cytosol] + Glycyl-L-glutamate [extracellular space] + H2O [cytosol] → ADP [cytosol] + Glycyl-L-glutamate [cytosol] + H+ [cytosol] + phosphate [cytosol]
   Genes: ((g.2335.peg.1147 or g.2335.peg.30)) or ((g.2335.peg.1122)) or ((g.2335.peg.1072)) or ((g.2335.peg.575 or g.2335.peg.873 or g.2335.peg.480 or g.2335.peg.521))

54. Transport of Glycylleucine by the Apical Pept1 Amino Acid Transporters (GLYLEUPEPT1tc)
   Glycylleucine [extracellular space] + H+ [extracellular space] → Glycylleucine [cytosol] + H+ [cytosol]
   Genes: ((g.2335.peg.1147 or g.2335.peg.30)) or ((g.2335.peg.1122)) or ((g.2335.peg.1072)) or ((g.2335.peg.480 or g.2335.peg.521 or g.2335.peg.873 or g.2335.peg.575))

55. Glycyl-L-methionine transport via ABC system (GLYMETabc)
   ATP [cytosol] + Glycyl-L-methionine [extracellular space] + H2O [cytosol] → ADP [cytosol] + Glycyl-L-methionine [cytosol] + H+ [cytosol] + phosphate [cytosol]
   Genes: ((g.2335.peg.30 or g.2335.peg.1147)) or ((g.2335.peg.1122)) or ((g.2335.peg.1072)) or ((g.2335.peg.873 or g.2335.peg.575 or g.2335.peg.521 or g.2335.peg.480))

56. Glycyl-L-phenylalanine transport via ABC system (GLYPHEabc)
   ATP [cytosol] + Glycylphenylalanine [extracellular space] + H2O [cytosol] → ADP [cytosol] + Glycylphenylalanine [cytosol] + H+ [cytosol] + phosphate [cytosol]
   Genes: ((g.2335.peg.1147 or g.2335.peg.30)) or ((g.2335.peg.1122)) or ((g.2335.peg.1072)) or ((g.2335.peg.480 or g.2335.peg.521 or g.2335.peg.873 or g.2335.peg.575))

57. Glycyl-L-proline transport via ABC system (GLYPROabc)
   ATP [cytosol] + Glycylproline [extracellular space] + H2O [cytosol] → ADP [cytosol] + Glycylproline [cytosol] + H+ [cytosol] + phosphate [cytosol]
   Genes: ((g.2335.peg.1147 or g.2335.peg.30)) or ((g.2335.peg.1122)) or ((g.2335.peg.1072)) or ((g.2335.peg.480 or g.2335.peg.521 or g.2335.peg.873 or g.2335.peg.575))

58. Glycyl-L-tyrosine transport via ABC system (GLYTYRabc)
   ATP [cytosol] + Glycyl-L-tyrosine [extracellular space] + H2O [cytosol] → ADP [cytosol] + Glycyl-L-tyrosine [cytosol] + H+ [cytosol] + phosphate [cytosol]
   Genes: ((g.2335.peg.30 or g.2335.peg.1147)) or ((g.2335.peg.1122)) or ((g.2335.peg.1072)) or ((g.2335.peg.480 or g.2335.peg.521 or g.2335.peg.873 or g.2335.peg.575))

59. Glycine Reversible Transport via Proton Symport (GLYt2r)
   Glycine [extracellular space] + H+ [extracellular space] ⇌ Glycine [cytosol] + H+ [cytosol]

60. guanine transport in via proton symport (GUAt2)
   Guanine [extracellular space] + H+ [extracellular space] → Guanine [cytosol] + H+ [cytosol]

61. H2O Transport via Diffusion (H2Ot)
   H2O [extracellular space] ⇌ H2O [cytosol]
   Genes: unknown gene

62. Heme transport via ABC system (HEMEti), EC 3.6.3.41
   ATP [cytosol] + H2O [cytosol] + Protoheme [extracellular space] → ADP [cytosol] + H+ [cytosol] + Protoheme [cytosol] + phosphate [cytosol]
   Genes: unknown gene

63. Mercury (Hg+2) ABC transporter (HG2abc)
   ATP [cytosol] + H2O [cytosol] + Hg2+ [cytosol] → ADP [cytosol] + H+ [cytosol] + Hg2+ [extracellular space] + phosphate [cytosol]
   Genes: g.2335.peg.1024 or g.2335.peg.1498

64. Histamine transport out via proton symport (HISTAt2)
   H+ [cytosol] + histamium [cytosol] → H+ [extracellular space] + histamium [extracellular space]

65. L-histidine reversible transport via proton symport (HISt2r)
   H+ [extracellular space] + L-histidine [extracellular space] ⇌ H+ [cytosol] + L-histidine [cytosol]

66. Hypoxanthine Transport (HYXNt)
   Hypoxanthine [extracellular space] ⇌ Hypoxanthine [cytosol]
   Genes: g.2335.peg.414

67. L-isoleucine reversible transport via proton symport (ILEt2r)
   H+ [extracellular space] + L-isoleucine [extracellular space] ⇌ H+ [cytosol] + L-isoleucine [cytosol]
   Genes: g.2335.peg.648 or g.2335.peg.804

68. L-leucine reversible transport via proton symport (LEUt2r)
   H+ [extracellular space] + L-leucine [extracellular space] ⇌ H+ [cytosol] + L-leucine [cytosol]
   Genes: g.2335.peg.804 or g.2335.peg.648

69. L-lysine reversible transport via proton symport (LYSt2r)
   H+ [extracellular space] + L-lysinium(1+) [extracellular space] ⇌ H+ [cytosol] + L-lysinium(1+) [cytosol]
   Genes: g.2335.peg.371

70. L-Lactate Reversible Transport via Proton Symport (L_LACt2r)
   H+ [extracellular space] + (S)-lactate [extracellular space] ⇌ H+ [cytosol] + (S)-lactate [cytosol]
   Genes: g.2335.peg.380 or g.2335.peg.50

71. Maltotriose transport via ABC system (MALTTRabc), EC 3.6.3
   ATP [cytosol] + H2O [cytosol] + maltotriose [extracellular space] → ADP [cytosol] + H+ [cytosol] + maltotriose [cytosol] + phosphate [cytosol]

72. maltose transport via PEP:Pyr PTS (MALTpts)
   Maltose [extracellular space] + Phosphoenolpyruvate [cytosol] → Maltose 6-phosphate [cytosol] + pyruvate [cytosol]
   Genes: (g.2335.peg.381) and (g.2335.peg.1263) and (g.2335.peg.381)

73. D-mannose transport via PEP:Pyr PTS (MANpts)
   D-Mannose [extracellular space] + Phosphoenolpyruvate [cytosol] → D-Mannose 6-phosphate [cytosol] + pyruvate [cytosol]
   Genes: ((g.2335.peg.298)) or ((g.2335.peg.62) and (g.2335.peg.1263) and (g.2335.peg.62) and (g.2335.peg.652))

74. melibiose transport via ABC system (import) (MELIBabc)
   ATP [cytosol] + H2O [cytosol] + Melibiose [extracellular space] → ADP [cytosol] + H+ [cytosol] + Melibiose [cytosol] + phosphate [cytosol]

75. L-methionyl-L-alanine transport via ABC system (METALAabc)
   ATP [cytosol] + H2O [cytosol] + L-methionyl-L-alanine [extracellular space] → ADP [cytosol] + H+ [cytosol] + L-methionyl-L-alanine [cytosol] + phosphate [cytosol]
   Genes: ((g.2335.peg.30 or g.2335.peg.1147)) or ((g.2335.peg.1122)) or ((g.2335.peg.1072)) or ((g.2335.peg.521 or g.2335.peg.480 or g.2335.peg.575 or g.2335.peg.873))

76. D-methionine transport via ABC system (METDabc)
   ATP [cytosol] + H2O [cytosol] + D-Methionine [extracellular space] → ADP [cytosol] + H+ [cytosol] + D-Methionine [cytosol] + phosphate [cytosol]
   Genes: (g.2335.peg.278 or g.2335.peg.280 or g.2335.peg.1469) and (g.2335.peg.367 or g.2335.peg.528 or g.2335.peg.1207)

77. L-methionine S-oxide transport via ABC system (METSOX1abc)
   ATP [cytosol] + H2O [cytosol] + L-Methionine Sulfoxide [extracellular space] → ADP [cytosol] + H+ [cytosol] + L-Methionine Sulfoxide [cytosol] + phosphate [cytosol]
   Genes: (g.2335.peg.278 or g.2335.peg.1469 or g.2335.peg.280) and (g.2335.peg.1207 or g.2335.peg.528 or g.2335.peg.367)

78. L-methionine-S-oxide reductase, reversible (METSOXR1r)
   L-Methionine Sulfoxide + Reduced thioredoxin ⇌ H2O + L-methionine + Oxidized thioredoxin  (cytosol)
   Genes: g.2335.peg.375

79. L-methionine R-oxide transport via ABC system (METSOX2abc)
   ATP [cytosol] + H2O [cytosol] + L-methionine-R-sulfoxide [extracellular space] → ADP [cytosol] + H+ [cytosol] + L-methionine-R-sulfoxide [cytosol] + phosphate [cytosol]
   Genes: (g.2335.peg.528 or g.2335.peg.1207 or g.2335.peg.367) and (g.2335.peg.1469 or g.2335.peg.280 or g.2335.peg.278)

80. L-methionine transport via ABC system (METabc)
   ATP [cytosol] + H2O [cytosol] + L-methionine [extracellular space] → ADP [cytosol] + H+ [cytosol] + L-methionine [cytosol] + phosphate [cytosol]
   Genes: (g.2335.peg.528 or g.2335.peg.1207 or g.2335.peg.367) and (g.2335.peg.278 or g.2335.peg.1469 or g.2335.peg.280)

81. Menaquinone Secretion/ Uptake (Menaquinone 8) (MK8t)
   Menaquinone 8 [cytosol] ⇌ Menaquinone 8 [extracellular space]

82. mannitol transport via PEP:Pyr PTS (MNLpts)
   D-Mannitol [extracellular space] + Phosphoenolpyruvate [cytosol] → D-Mannitol 1-phosphate [cytosol] + pyruvate [cytosol]
   Genes: (g.2335.peg.231) and (g.2335.peg.1263) and (g.2335.peg.231)

83. manganese transport via ABC system (MNabc), EC 3.6.3.35
   ATP [cytosol] + H2O [cytosol] + Mn2+ [extracellular space] → ADP [cytosol] + H+ [cytosol] + Mn2+ [cytosol] + phosphate [cytosol]
   Genes: (g.2335.peg.213) and (g.2335.peg.835)

84. manganese transport in via proton symport (MNt2)
   H+ [extracellular space] + Mn2+ [extracellular space] → H+ [cytosol] + Mn2+ [cytosol]
   Genes: g.2335.peg.1109

85. Nicotinic acid transport by proton symport reversible (NACt2r)
   H+ [cytosol] + Nicotinate [cytosol] ⇌ H+ [extracellular space] + Nicotinate [extracellular space]

86. Sodium Proton Antiporter (H:Na Is 1:1) (NAt3_1)
   H+ [extracellular space] + Sodium [cytosol] ⇌ H+ [cytosol] + Sodium [extracellular space]
   Genes: ((g.2335.peg.136)) or ((g.2335.peg.76)) or ((g.2335.peg.822)) or ((g.2335.peg.822))

87. Transport of Ammonium ion (NH4tb)
   Ammonium [extracellular space] ⇌ Ammonium [cytosol]

88. O2 Transport (Diffusion) (O2t)
   O2 [extracellular space] ⇌ O2 [cytosol]
   Genes: unknown gene

89. Octadecanoate transport via proton symport (OCDCAt2)
   H+ [extracellular space] + octadecanoate (n-C18:0) [extracellular space] → H+ [cytosol] + octadecanoate (n-C18:0) [cytosol]
   Genes: unknown gene

90. Lead (Pb+2) ABC transporter (PBt)
   ATP [cytosol] + H2O [cytosol] + Lead [cytosol] → ADP [cytosol] + H+ [cytosol] + Lead [extracellular space] + phosphate [cytosol]
   Genes: g.2335.peg.1498 or g.2335.peg.1024

91. L-phenylalanine reversible transport via proton symport (PHEt2r)
   H+ [extracellular space] + L-phenylalanine [extracellular space] ⇌ H+ [cytosol] + L-phenylalanine [cytosol]

92. phosphate transport via ABC system (PIabc), EC 3.6.3.27
   ATP [cytosol] + H2O [cytosol] + phosphate [extracellular space] → ADP [cytosol] + H+ [cytosol] + 2 phosphate [cytosol]

93. PIt7ir
   3 Sodium [extracellular space] + phosphate [extracellular space] → 3 Sodium [cytosol] + phosphate [cytosol]
   Genes: g.2335.peg.1413

94. Pantothenate sodium symporter (PNTOt4)
   Sodium [extracellular space] + (R)-Pantothenate [extracellular space] → Sodium [cytosol] + (R)-Pantothenate [cytosol]
   Genes: g.2335.peg.1094

95. propionate transporter, irreversible (PPAt2)
   propionate [cytosol] → propionate [extracellular space]

96. L-Proline Reversible Transport via Proton Symport (PROt2r)
   H+ [extracellular space] + L-proline [extracellular space] ⇌ H+ [cytosol] + L-proline [cytosol]

97. Putrescine-ABC transport (PTRCabc), EC 3.6.3.31
   ATP [cytosol] + H2O [cytosol] + Putrescine [extracellular space] → ADP [cytosol] + H+ [cytosol] + phosphate [cytosol] + Putrescine [cytosol]
   Genes: (g.2335.peg.204) and (g.2335.peg.108) and (g.2335.peg.401) and (g.2335.peg.175)

98. Pyridoxamine transport via ECF transporter (PYDAMabc)
   ATP [cytosol] + H2O [cytosol] + Pyridoxamine [extracellular space] → ADP [cytosol] + H+ [cytosol] + phosphate [cytosol] + Pyridoxamine [cytosol]

99. Pyridoxine transport via ECF transporter (PYDXNabc)
   ATP [cytosol] + H2O [cytosol] + Pyridoxine [extracellular space] → ADP [cytosol] + H+ [cytosol] + phosphate [cytosol] + Pyridoxine [cytosol]

100. Pyridoxal transport via ECF transporter (PYDXabc)
   ATP [cytosol] + H2O [cytosol] + Pyridoxal [extracellular space] → ADP [cytosol] + H+ [cytosol] + phosphate [cytosol] + Pyridoxal [cytosol]

101. Ubiquinone-8 uptake via ABC transporter (Q8abc)
   ATP [cytosol] + H2O [cytosol] + Ubiquinone-8 [extracellular space] → ADP [cytosol] + H+ [cytosol] + phosphate [cytosol] + Ubiquinone-8 [cytosol]

102. raffinose transport via ABC system (import) (RAFFabc)
   ATP [cytosol] + H2O [cytosol] + Raffinose [extracellular space] → ADP [cytosol] + H+ [cytosol] + phosphate [cytosol] + Raffinose [cytosol]

103. riboflavin transport in via proton symport reversible (RIBFLVt2r)
   H+ [extracellular space] + Riboflavin [extracellular space] ⇌ H+ [cytosol] + Riboflavin [cytosol]
   Genes: g.2335.peg.706

104. D-ribose transport via ABC system (RIBabc), EC 3.6.3.17
   ATP [cytosol] + H2O [cytosol] + D-ribose [extracellular space] → ADP [cytosol] + H+ [cytosol] + phosphate [cytosol] + D-ribose [cytosol]

105. salicin transport via PEP:Pyr PTS (SALCpts)
   Phosphoenolpyruvate [cytosol] + Salicin [extracellular space] → pyruvate [cytosol] + Salicin 6-phosphate [cytosol]
   Genes: g.2335.peg.1263

106. D sorbitol transport via PEPPyr PTS (SBTpts)
   Phosphoenolpyruvate [cytosol] + D-glucitol [extracellular space] → pyruvate [cytosol] + D-Sorbitol 6-phosphate [cytosol]
   Genes: (g.2335.peg.1630) and (g.2335.peg.1553) and (g.2335.peg.1263) and (g.2335.peg.1435)

107. L-serine reversible transport via proton symport (SERt2r)
   H+ [extracellular space] + L-serine [extracellular space] ⇌ H+ [cytosol] + L-serine [cytosol]

108. Siroheme transport via ABC system (SHEMEabc)
   ATP [cytosol] + H2O [cytosol] + Siroheme [extracellular space] → ADP [cytosol] + H+ [cytosol] + phosphate [cytosol] + Siroheme [cytosol]

109. sulfate transport in via proton symport (SO4t2)
   H+ [extracellular space] + sulfate [extracellular space] ⇌ H+ [cytosol] + sulfate [cytosol]
   Genes: g.2335.peg.818

110. spermidine transport via ABC system (SPMDabc), EC 3.6.3.31
   ATP [cytosol] + H2O [cytosol] + Spermidine [extracellular space] → ADP [cytosol] + H+ [cytosol] + phosphate [cytosol] + Spermidine [cytosol]
   Genes: (g.2335.peg.204) and (g.2335.peg.108) and (g.2335.peg.401) and (g.2335.peg.175)

111. Dopamine transport out via proton symport (SRTNt2)
   H+ [cytosol] + serotonin(1+) [cytosol] → H+ [extracellular space] + serotonin(1+) [extracellular space]

112. sucrose transport via PEP:Pyr PTS (SUCpts)
   Phosphoenolpyruvate [cytosol] + Sucrose [extracellular space] → pyruvate [cytosol] + Sucrose 6-phosphate [cytosol]
   Genes: (g.2335.peg.1263) and (g.2335.peg.167) and (g.2335.peg.167)

113. Thiamine Transport in via Proton Antiport (THMt3)
   H+ [cytosol] + Thiamin [extracellular space] ⇌ H+ [extracellular space] + Thiamin [cytosol]
   Genes: unknown gene

114. L-threonine reversible transport via proton symport (THRt2r)
   H+ [extracellular space] + L-threonine [extracellular space] ⇌ H+ [cytosol] + L-threonine [cytosol]

115. trehalose transport via PEP:Pyr PTS (TREpts), EC 2.7.1.69
   Phosphoenolpyruvate [cytosol] + Trehalose [extracellular space] → pyruvate [cytosol] + alpha,alpha-Trehalose 6-phosphate [cytosol]
   Genes: g.2335.peg.1263

116. L-tryptophan reversible transport via proton symport (TRPt2r)
   H+ [extracellular space] + L-tryptophan [extracellular space] ⇌ H+ [cytosol] + L-tryptophan [cytosol]
   Genes: unknown gene

117. Tryptamine transport out via proton symport (TRYPTAt2)
   H+ [cytosol] + tryptaminium [cytosol] → H+ [extracellular space] + tryptaminium [extracellular space]

118. Tyramine transport in via proton symport reversible (TYMt2r)
   H+ [extracellular space] + tyraminium [extracellular space] ⇌ H+ [cytosol] + tyraminium [cytosol]

119. L-tyrosine reversible transport via proton symport (TYRt2r)
   H+ [extracellular space] + L-tyrosine [extracellular space] ⇌ H+ [cytosol] + L-tyrosine [cytosol]

120. uracil transport in via proton symport reversible (URAt2r)
   H+ [extracellular space] + uracil [extracellular space] ⇌ H+ [cytosol] + uracil [cytosol]
   Genes: g.2335.peg.1415

121. L-valine reversible transport via proton symport (VALt2r)
   H+ [extracellular space] + L-valine [extracellular space] ⇌ H+ [cytosol] + L-valine [cytosol]
   Genes: g.2335.peg.804 or g.2335.peg.648

122. zinc transport via ABC system (ZNabc), EC 3.6.3.5
   ATP [cytosol] + H2O [cytosol] + Zinc [extracellular space] → ADP [cytosol] + H+ [cytosol] + phosphate [cytosol] + Zinc [cytosol]
   Genes: (g.2335.peg.1361) and (g.2335.peg.1186)

123. Major Facilitator (Mfs) Tcdb:2.A.18.6.3 (r1144)
   L-glutamate(1-) [extracellular space] + Sodium [extracellular space] → L-glutamate(1-) [cytosol] + Sodium [cytosol]
   Genes: ((g.2335.peg.849)) or ((g.2335.peg.586))

124. Major Facilitator(MFS) TCDB:2.A.1.14.6 (r2137)
   Chloride [extracellular space] ⇌ Chloride [cytosol]
   Genes: unknown gene

125. Copper transport via ABC system (Cuabc), EC 3.6.3.4
   ATP [cytosol] + Cu2+ [extracellular space] + H2O [cytosol] → ADP [cytosol] + Cu2+ [cytosol] + H+ [cytosol] + phosphate [cytosol]
   Genes: g.2335.peg.1024 or g.2335.peg.1498

126. Copper export via ATPase (Cut1), EC 3.6.3, 3.6.3.4
   ATP [cytosol] + Cu2+ [cytosol] + H2O [cytosol] → ADP [cytosol] + Cu2+ [extracellular space] + H+ [cytosol] + phosphate [cytosol]
   Genes: g.2335.peg.1498 or g.2335.peg.1024

127. potassium transport via uniport reversible (facilitated diffusion) (Kt1r)
   potassium [extracellular space] ⇌ potassium [cytosol]
   Genes: g.2335.peg.1369

128. potassium proton antiporter irreversible (Kt3)
   H+ [extracellular space] + potassium [cytosol] → H+ [cytosol] + potassium [extracellular space]
   Genes: ((g.2335.peg.1116)) or ((g.2335.peg.1039))

129. magnesium transport via ABC system (MG2abc), EC 3.6.3.2
   ATP [cytosol] + H2O [cytosol] + magnesium [extracellular space] → ADP [cytosol] + H+ [cytosol] + magnesium [cytosol] + phosphate [cytosol]
   Genes: unknown gene

130. magnesium transport in/out via permease (no H+) (MGt5)
   magnesium [cytosol] ⇌ magnesium [extracellular space]
   Genes: g.2335.peg.1475